Metabolic pathways - Caldilinea aerophila (part 2 of 8)
KEGG pathway cap01100
Organism: Caldilinea aerophila (Prokaryotes > Bacteria > Chloroflexota > Caldilinea)
Projected from a reference pathway through KEGG orthologs, so not all of it need apply to this organism.

## Shikimate pathway, phosphoenolpyruvate + erythrose-4P => chorismate (module M00022, complete in this genome)
2. 2-Dehydro-3-deoxy-D-arabino-heptonate 7-phosphate <=> 3-Dehydroquinate. 2-Dehydro-3-deoxy-D-arabino-heptonate 7-phosphate <=> 3-Dehydroquinate + Orthophosphate (R03083, EC 4.2.3.4). Catalysed by shikimate kinase / 3-dehydroquinate synthase: aroK_aroB (CLDAP_07310).
3. 3-Dehydroquinate <=> 3-Dehydroshikimate. 3-Dehydroquinate <=> 3-Dehydroshikimate + H2O (R03084, EC 4.2.1.10). Catalysed by 3-dehydroquinate dehydratase II: aroQ (CLDAP_29490).
4. 3-Dehydroshikimate <=> Shikimate. Shikimate + NADP+ <=> 3-Dehydroshikimate + NADPH + H+ (R02413, EC 1.1.1.25). Catalysed by shikimate dehydrogenase: aroE (CLDAP_13020).
5. Shikimate <=> Shikimate 3-phosphate. ATP + Shikimate <=> ADP + Shikimate 3-phosphate (R02412, EC 2.7.1.71). Catalysed by shikimate kinase / 3-dehydroquinate synthase: aroK_aroB.
6. Shikimate 3-phosphate <=> 5-O-(1-Carboxyvinyl)-3-phosphoshikimate. Phosphoenolpyruvate + Shikimate 3-phosphate <=> Orthophosphate + 5-O-(1-Carboxyvinyl)-3-phosphoshikimate (R03460, EC 2.5.1.19). Catalysed by 3-phosphoshikimate 1-carboxyvinyltransferase: aroA (CLDAP_13030).
7. 5-O-(1-Carboxyvinyl)-3-phosphoshikimate <=> Chorismate. 5-O-(1-Carboxyvinyl)-3-phosphoshikimate <=> Chorismate + Orthophosphate (R01714, EC 4.2.3.5). Catalysed by chorismate synthase: aroC (CLDAP_07330).

## Tryptophan biosynthesis, chorismate => tryptophan (module M00023, complete in this genome)
1. Chorismate <=> Anthranilate. Chorismate + Ammonia <=> Anthranilate + Pyruvate + H2O (R00985, EC 4.1.3.27). Catalysed by anthranilate synthase component I: trpE (CLDAP_30860); anthranilate synthase component II: trpG (CLDAP_30880). Alternatively: Chorismate + L-Glutamine <=> Anthranilate + Pyruvate + L-Glutamate (R00986, EC 4.1.3.27). Catalysed by anthranilate synthase component I: trpE; anthranilate synthase component II: trpG.
2. Anthranilate <=> N-(5-Phospho-D-ribosyl)anthranilate. N-(5-Phospho-D-ribosyl)anthranilate + Diphosphate <=> Anthranilate + 5-Phospho-alpha-D-ribose 1-diphosphate (R01073, EC 2.4.2.18). Catalysed by anthranilate phosphoribosyltransferase: trpD (CLDAP_30910).
3. N-(5-Phospho-D-ribosyl)anthranilate <=> 1-(2-Carboxyphenylamino)-1-deoxy-D-ribulose 5-phosphate (R03509, EC 5.3.1.24). Catalysed by phosphoribosylanthranilate isomerase: trpF (CLDAP_30950).
4. 1-(2-Carboxyphenylamino)-1-deoxy-D-ribulose 5-phosphate <=> Indoleglycerol phosphate. 1-(2-Carboxyphenylamino)-1-deoxy-D-ribulose 5-phosphate <=> Indoleglycerol phosphate + CO2 + H2O (R03508, EC 4.1.1.48). Catalysed by indole-3-glycerol phosphate synthase: trpC (CLDAP_30920).
5. Indoleglycerol phosphate <=> L-Tryptophan. L-Serine + Indoleglycerol phosphate <=> L-Tryptophan + D-Glyceraldehyde 3-phosphate + H2O (R02722, EC 4.2.1.20). Catalysed by tryptophan synthase alpha chain: trpA (CLDAP_27220); tryptophan synthase beta chain: trpB (CLDAP_27210); tryptophan synthase beta chain: trpB (CLDAP_39510).

## Glyoxylate cycle (module M00012, complete in this genome)
1. Acetyl-CoA + Oxaloacetate <=> Citrate. Reaction R00351 (gltA), as in step 1 of module M00009.
2. Citrate <=> cis-Aconitate. Reaction R01325 (acoN), as in step 2 of module M00009.
3. cis-Aconitate <=> Isocitrate. Reaction R01900 (acoN), as in step 2 of module M00009.
4. Isocitrate <=> Glyoxylate. Isocitrate <=> Succinate + Glyoxylate (R00479, EC 4.1.3.1). Catalysed by isocitrate/methylisocitrate lyase: aceA (CLDAP_15220).
5. Acetyl-CoA + Glyoxylate <=> (S)-Malate. (S)-Malate + CoA <=> Acetyl-CoA + H2O + Glyoxylate (R00472, EC 2.3.3.9). Catalysed by malate synthase: aceB (CLDAP_10020).
6. (S)-Malate <=> Oxaloacetate. Reaction R00342 (mdh), as in step 10 of module M00009.

## Lycopene biosynthesis, geranylgeranyl-PP => lycopene (module M00097, complete in this genome)
1. Geranylgeranyl diphosphate <=> Prephytoene diphosphate. 2 Geranylgeranyl diphosphate <=> Diphosphate + Prephytoene diphosphate (R02065, EC 2.5.1.32). Catalysed by 15-cis-phytoene synthase: crtB (CLDAP_29060).
2. Prephytoene diphosphate <=> 15-cis-Phytoene. Prephytoene diphosphate <=> Diphosphate + 15-cis-Phytoene (R04218, EC 2.5.1.32). Catalysed by 15-cis-phytoene synthase: crtB.
3. 15-cis-Phytoene <=> 15,9'-dicis-Phytofluene. Reaction R09653. No gene is listed for this step.
4. 15,9'-dicis-Phytofluene <=> 9,15,9'-tricis-zeta-Carotene. Reaction R09654. No gene is listed for this step.
5. 9,15,9'-tricis-zeta-Carotene <=> 9,9'-dicis-zeta-Carotene. Reaction R09655. No gene is listed for this step.
6. 9,9'-dicis-zeta-Carotene <=> 7,9,9'-tricis-Neurosporene. Reaction R09656. No gene is listed for this step.
7. 7,9,9'-tricis-Neurosporene <=> 7,9,7',9'-tetracis-Lycopene. Reaction R09658. No gene is listed for this step.
8. 7,9,7',9'-tetracis-Lycopene <=> Lycopene. Reaction R07512. No gene is listed for this step.
9. From the product of step 2: 15-cis-Phytoene <=> all-trans-Phytofluene. 15-cis-Phytoene + Acceptor <=> all-trans-Phytofluene + Reduced acceptor (R09692, EC 1.3.99.28, 1.3.99.29, 1.3.99.31). Catalysed by phytoene desaturase: crtI (CLDAP_15060).
10. all-trans-Phytofluene <=> all-trans-zeta-Carotene. all-trans-Phytofluene + Acceptor <=> all-trans-zeta-Carotene + Reduced acceptor (R04787, EC 1.3.99.28, 1.3.99.29, 1.3.99.31). Catalysed by phytoene desaturase: crtI.
11. all-trans-zeta-Carotene <=> all-trans-Neurosporene. all-trans-zeta-Carotene + Reduced acceptor + Oxygen <=> all-trans-Neurosporene + 2 H2O + Acceptor (R04798, EC 1.3.99.26, 1.3.99.28, 1.3.99.31). Catalysed by phytoene desaturase: crtI.
12. all-trans-Neurosporene <=> Lycopene. all-trans-Neurosporene + Reduced acceptor + Oxygen <=> Lycopene + Acceptor + 2 H2O (R04800, EC 1.3.99.26, 1.3.99.31). Catalysed by phytoene desaturase: crtI.

## Ornithine biosynthesis, glutamate => ornithine (module M00028, complete in this genome)
1. L-Glutamate <=> N-Acetyl-L-glutamate. Acetyl-CoA + L-Glutamate <=> CoA + N-Acetyl-L-glutamate (R00259, EC 2.3.1.1). Catalysed by amino-acid N-acetyltransferase: CLDAP_13940, CLDAP_16940; glutamate N-acetyltransferase / amino-acid N-acetyltransferase: argJ (CLDAP_03210).
2. N-Acetyl-L-glutamate <=> N-Acetyl-L-glutamate 5-phosphate. ATP + N-Acetyl-L-glutamate <=> ADP + N-Acetyl-L-glutamate 5-phosphate (R02649, EC 2.7.2.8). Catalysed by acetylglutamate kinase: argB (CLDAP_16920).
3. N-Acetyl-L-glutamate 5-phosphate <=> N-Acetyl-L-glutamate 5-semialdehyde. N-Acetyl-L-glutamate 5-semialdehyde + Orthophosphate + NADP+ <=> N-Acetyl-L-glutamate 5-phosphate + NADPH + H+ (R03443, EC 1.2.1.38). Catalysed by N-acetyl-gamma-glutamyl-phosphate reductase: argC (CLDAP_16910).
4. N-Acetyl-L-glutamate 5-semialdehyde <=> N-Acetylornithine. N-Acetylornithine + 2-Oxoglutarate <=> N-Acetyl-L-glutamate 5-semialdehyde + L-Glutamate (R02283, EC 2.6.1.11). Catalysed by acetylornithine/N-succinyldiaminopimelate aminotransferase: argD (CLDAP_16930).
5. N-Acetylornithine <=> L-Ornithine. N-Acetylornithine + L-Glutamate <=> L-Ornithine + N-Acetyl-L-glutamate (R02282, EC 2.3.1.35). Catalysed by glutamate N-acetyltransferase / amino-acid N-acetyltransferase: argJ.

## Lysine biosynthesis, mediated by LysW, 2-aminoadipate => lysine (module M00031, complete in this genome)
1. L-2-Aminoadipate <=> LysW-gamma-L-alpha-aminoadipate. L-2-Aminoadipate + alpha-Aminoadipate carrier protein LysW + ATP <=> LysW-gamma-L-alpha-aminoadipate + ADP + Orthophosphate (R09775, EC 6.3.2.43). Catalysed by [lysine-biosynthesis-protein LysW]---L-2-aminoadipate ligase: lysX (CLDAP_04850).
2. LysW-gamma-L-alpha-aminoadipate <=> LysW-gamma-L-alpha-aminoadipyl 6-phosphate. LysW-gamma-L-alpha-aminoadipate + ATP <=> LysW-gamma-L-alpha-aminoadipyl 6-phosphate + ADP (R09776, EC 2.7.2.17). Catalysed by [amino group carrier protein]-L-2-aminoadipate/L-glutamate 6-kinase: argB (CLDAP_41070).
3. LysW-gamma-L-alpha-aminoadipyl 6-phosphate <=> LysW-gamma-L-alpha-aminoadipate 6-semialdehyde. LysW-gamma-L-alpha-aminoadipyl 6-phosphate + NADPH + H+ <=> LysW-gamma-L-alpha-aminoadipate 6-semialdehyde + NADP+ + Orthophosphate (R09777, EC 1.2.1.103). Catalysed by [amino group carrier protein]-6-phospho-L-2-aminoadipate/5-phospho-L-glutamate reductase: argC (CLDAP_41080).
4. LysW-gamma-L-alpha-aminoadipate 6-semialdehyde <=> LysW-gamma-L-lysine. LysW-gamma-L-alpha-aminoadipate 6-semialdehyde + L-Glutamate <=> LysW-gamma-L-lysine + 2-Oxoglutarate (R09778, EC 2.6.1.118). Catalysed by [amino-group carrier protein]-gamma-(L-lysyl/L-ornithyl)-L-glutamate aminotransferase: argD (CLDAP_41060).
5. LysW-gamma-L-lysine <=> L-Lysine. LysW-gamma-L-lysine + H2O <=> L-Lysine + alpha-Aminoadipate carrier protein LysW (R09779, EC 3.5.1.130). Catalysed by [amino group carrier protein]-lysine/ornithine hydrolase: lysK (CLDAP_41050).

## Guanine ribonucleotide biosynthesis, IMP => GDP,GTP (module M00050, complete in this genome)
1. IMP <=> Xanthosine 5'-phosphate. IMP + NAD+ + H2O <=> Xanthosine 5'-phosphate + NADH + H+ (R01130, EC 1.1.1.205). Catalysed by IMP dehydrogenase: guaB (CLDAP_02690), guaB (CLDAP_33880).
2. Xanthosine 5'-phosphate <=> GMP. ATP + Xanthosine 5'-phosphate + Ammonia <=> AMP + Diphosphate + GMP (R01230, EC 6.3.5.2). Catalysed by GMP synthase (glutamine-hydrolysing): guaA (CLDAP_01470). Alternatively: ATP + Xanthosine 5'-phosphate + L-Glutamine + H2O <=> AMP + Diphosphate + GMP + L-Glutamate (R01231, EC 6.3.5.2). Catalysed by GMP synthase (glutamine-hydrolysing): guaA.
3. GMP <=> GDP. ATP + GMP <=> ADP + GDP (R00332, EC 2.7.4.8). Catalysed by guanylate kinase: gmk (CLDAP_06860).
4. GDP <=> GTP. ATP + GDP <=> ADP + GTP (R00330, EC 2.7.4.6). Catalysed by nucleoside-diphosphate kinase: ndk.

## Pyrimidine ribonucleotide biosynthesis, UMP => UDP/UTP,CDP/CTP (module M00052, complete in this genome)
1. UMP <=> UDP. ATP + UMP <=> ADP + UDP (R00158, EC 2.7.4.22). Catalysed by uridylate kinase: pyrH (CLDAP_41120).
2. UDP <=> UTP. ATP + UDP <=> ADP + UTP (R00156, EC 2.7.4.6). Catalysed by nucleoside-diphosphate kinase: ndk.
3. UTP <=> CTP. ATP + UTP + Ammonia <=> ADP + Orthophosphate + CTP (R00571, EC 6.3.4.2). Catalysed by CTP synthase: pyrG (CLDAP_12540). Alternatively: ATP + UTP + L-Glutamine + H2O <=> ADP + Orthophosphate + CTP + L-Glutamate (R00573, EC 6.3.4.2). Catalysed by CTP synthase: pyrG.
4. CTP <=> CDP. ATP + CDP <=> ADP + CTP (R00570, EC 2.7.4.6). Catalysed by nucleoside-diphosphate kinase: ndk.

## Molybdenum cofactor biosynthesis, GTP => molybdenum cofactor (module M00880, complete in this genome)
1. GTP <=> (8S)-3',8-Cyclo-7,8-dihydroguanosine 5'-triphosphate. GTP + S-Adenosyl-L-methionine + Reduced acceptor <=> (8S)-3',8-Cyclo-7,8-dihydroguanosine 5'-triphosphate + 5'-Deoxyadenosine + L-Methionine + Acceptor (R09394, EC 4.1.99.22). Catalysed by GTP 3',8-cyclase: moaA (CLDAP_18600).
2. (8S)-3',8-Cyclo-7,8-dihydroguanosine 5'-triphosphate <=> Precursor Z. (8S)-3',8-Cyclo-7,8-dihydroguanosine 5'-triphosphate + H2O <=> Precursor Z + Diphosphate (R11372, EC 4.6.1.17). Catalysed by cyclic pyranopterin monophosphate synthase: moaC (CLDAP_34480).
3. Precursor Z <=> Molybdopterin. Precursor Z + 2 Thiocarboxy-[sulfur-carrier protein] <=> Molybdopterin + 2 Sulfur-carrier protein (R09395, EC 2.8.1.12). Catalysed by molybdopterin synthase catalytic subunit: moaE (CLDAP_34460).
4. Molybdopterin <=> Adenylated molybdopterin. ATP + Molybdopterin <=> Diphosphate + Adenylated molybdopterin (R09726, EC 2.7.7.75). Catalysed by molybdopterin adenylyltransferase: moaB (CLDAP_07890); molybdopterin adenylyltransferase: CLDAP_03780; gephyrin: moeA (CLDAP_27380).
5. Adenylated molybdopterin <=> Molybdoenzyme molybdenum cofactor. Adenylated molybdopterin + Molybdate <=> Molybdoenzyme molybdenum cofactor + AMP + H2O (R09735, EC 2.10.1.1). Catalysed by molybdopterin molybdotransferase: CLDAP_16620, moeA (CLDAP_16630); gephyrin: moeA.

## GDP-D-Rha4N biosynthesis, Fru-6P => GDP-D-Rha4N (module M01006, complete in this genome)
1. D-Fructose 6-phosphate <=> D-Mannose 6-phosphate. D-Mannose 6-phosphate <=> D-Fructose 6-phosphate (R00772, EC 5.3.1.8). Catalysed by mannose-6-phosphate isomerase: CLDAP_30300, pmi (CLDAP_34270).
2. D-Mannose 6-phosphate <=> D-Mannose 1-phosphate (R01818, EC 5.4.2.8). Catalysed by mannose-1-phosphate guanylyltransferase / phosphomannomutase: CLDAP_03450.
3. D-Mannose 1-phosphate <=> GDP-mannose. GTP + D-Mannose 1-phosphate <=> Diphosphate + GDP-mannose (R00885, EC 2.7.7.13). Catalysed by mannose-1-phosphate guanylyltransferase: CLDAP_36350; mannose-1-phosphate guanylyltransferase: CLDAP_39640; mannose-1-phosphate guanylyltransferase / phosphomannomutase: CLDAP_03450.
4. GDP-mannose <=> GDP-4-dehydro-6-deoxy-D-mannose. GDP-mannose <=> GDP-4-dehydro-6-deoxy-D-mannose + H2O (R00888, EC 4.2.1.47). Catalysed by GDPmannose 4,6-dehydratase: gmd (CLDAP_05850).
5. GDP-4-dehydro-6-deoxy-D-mannose <=> GDP-4-amino-4,6-dideoxy-alpha-D-mannose. GDP-4-amino-4,6-dideoxy-alpha-D-mannose + 2-Oxoglutarate <=> GDP-4-dehydro-6-deoxy-D-mannose + L-Glutamate (R10460, EC 2.6.1.102). Catalysed by perosamine synthetase: CLDAP_10910, CLDAP_21470.

## Adenine ribonucleotide biosynthesis, IMP => ADP,ATP (module M00049, complete in this genome)
1. IMP <=> N6-(1,2-Dicarboxyethyl)-AMP. GTP + IMP + L-Aspartate <=> GDP + Orthophosphate + N6-(1,2-Dicarboxyethyl)-AMP (R01135, EC 6.3.4.4). Catalysed by adenylosuccinate synthase: purA (CLDAP_33860).
2. N6-(1,2-Dicarboxyethyl)-AMP <=> AMP. N6-(1,2-Dicarboxyethyl)-AMP <=> Fumarate + AMP (R01083, EC 4.3.2.2). Catalysed by adenylosuccinate lyase: purB.
3. AMP <=> ADP. ATP + AMP <=> 2 ADP (R00127, EC 2.7.4.3). Catalysed by adenylate kinase: adk (CLDAP_03890).
4. ADP <=> ATP. ATP + NDP <=> ADP + Nucleoside triphosphate (R00331, EC 2.7.4.6). Catalysed by nucleoside-diphosphate kinase: ndk.

## C1-unit interconversion, prokaryotes (module M00140, complete in this genome)
1. Tetrahydrofolate <=> 5,10-Methylenetetrahydrofolate. 5,10-Methylenetetrahydrofolate + Glycine + H2O <=> Tetrahydrofolate + L-Serine (R00945, EC 2.1.2.1). Catalysed by glycine hydroxymethyltransferase: glyA (CLDAP_02920).
2. 5,10-Methylenetetrahydrofolate <=> 5,10-Methenyltetrahydrofolate. 5,10-Methylenetetrahydrofolate + NADP+ <=> 5,10-Methenyltetrahydrofolate + NADPH (R01220, EC 1.5.1.5). Catalysed by methylenetetrahydrofolate dehydrogenase (NADP+) / methenyltetrahydrofolate cyclohydrolase / formyltetrahydrofolate synthetase: fhs (CLDAP_24240); methylenetetrahydrofolate dehydrogenase (NADP+) / methenyltetrahydrofolate cyclohydrolase: folD (CLDAP_02290).
3. 5,10-Methenyltetrahydrofolate <=> 10-Formyltetrahydrofolate. 5,10-Methenyltetrahydrofolate + H2O <=> 10-Formyltetrahydrofolate + H+ (R01655, EC 3.5.4.9). Catalysed by methylenetetrahydrofolate dehydrogenase (NADP+) / methenyltetrahydrofolate cyclohydrolase / formyltetrahydrofolate synthetase: fhs; methylenetetrahydrofolate dehydrogenase (NADP+) / methenyltetrahydrofolate cyclohydrolase: folD; methenyltetrahydrofolate cyclohydrolase: CLDAP_02280.
4. 10-Formyltetrahydrofolate <=> Tetrahydrofolate. Tetrahydrofolate + Formate + ATP <=> ADP + Orthophosphate + 10-Formyltetrahydrofolate (R00943, EC 6.3.4.3). Catalysed by methylenetetrahydrofolate dehydrogenase (NADP+) / methenyltetrahydrofolate cyclohydrolase / formyltetrahydrofolate synthetase: fhs.

## Histidine degradation, histidine => N-formiminoglutamate => glutamate (module M00045, complete in this genome)
1. L-Histidine <=> Urocanate. L-Histidine <=> Urocanate + Ammonia (R01168, EC 4.3.1.3). Catalysed by histidine ammonia-lyase: hutH (CLDAP_22290).
2. Urocanate <=> 4-Imidazolone-5-propanoate. 4-Imidazolone-5-propanoate <=> Urocanate + H2O (R02914, EC 4.2.1.49). Catalysed by urocanate hydratase: hutU (CLDAP_29100).
3. 4-Imidazolone-5-propanoate <=> N-Formimino-L-glutamate. 4-Imidazolone-5-propanoate + H2O <=> N-Formimino-L-glutamate (R02288, EC 3.5.2.7). Catalysed by imidazolonepropionase: hutI (CLDAP_27470).
4. N-Formimino-L-glutamate <=> N-Formyl-L-glutamate. Reaction R02286. No gene is listed for this step.
5. N-Formyl-L-glutamate <=> L-Glutamate. Reaction R00525. No gene is listed for this step.
  Alternative to steps 4-5: N-Formimino-L-glutamate <=> L-Glutamate. 5-Formiminotetrahydrofolate + L-Glutamate <=> Tetrahydrofolate + N-Formimino-L-glutamate (R02287, EC 2.1.2.5). Catalysed by glutamate formiminotransferase / 5-formyltetrahydrofolate cyclo-ligase: CLDAP_31470.

## UDP-Glc biosynthesis, Glc => UDP-Glc (module M00549, complete in this genome)
1. alpha-D-Glucose <=> alpha-D-Glucose 6-phosphate. Reaction R01786 (glk, CLDAP_29740, CLDAP_35960), as in step 1 of module M00001. Alternatively: Reaction R02189 (ppgK), as in step 1 of module M00001.
2. alpha-D-Glucose 6-phosphate <=> D-Glucose 1-phosphate. D-Glucose 1-phosphate <=> alpha-D-Glucose 6-phosphate (R00959, EC 5.4.2.2). Catalysed by phosphoglucomutase: pgm (CLDAP_00370).
3. D-Glucose 1-phosphate <=> UDP-glucose. UTP + D-Glucose 1-phosphate <=> Diphosphate + UDP-glucose (R00289, EC 2.7.7.9). Catalysed by UTP--glucose-1-phosphate uridylyltransferase: ugp (CLDAP_27530), CLDAP_34490.

## Glycine cleavage system (module M00621, complete in this genome)
1. Glycine + Lipoylprotein <=> [Protein]-S8-aminomethyldihydrolipoyllysine + CO2 (R03425, EC 1.4.4.2). Catalysed by glycine cleavage system P protein (glycine dehydrogenase): gcvP (CLDAP_39080).
2. [Protein]-S8-aminomethyldihydrolipoyllysine + Tetrahydrofolate <=> Dihydrolipoylprotein + 5,10-Methylenetetrahydrofolate + Ammonia (R04125, EC 2.1.2.10). Catalysed by glycine cleavage system T protein (aminomethyltransferase): gcvT (CLDAP_07520).
3. Dihydrolipoylprotein <=> Lipoylprotein. Dihydrolipoylprotein + NAD+ <=> Lipoylprotein + NADH + H+ (R03815, EC 1.8.1.4). Catalysed by dihydrolipoyl dehydrogenase: lpd.
4. From the substrate of step 2: Glycine + Tetrahydrofolate <=> Ammonia + 5,10-Methylenetetrahydrofolate. Glycine + Tetrahydrofolate + NAD+ <=> 5,10-Methylenetetrahydrofolate + Ammonia + CO2 + NADH + H+ (R01221, EC 1.4.1.27). Catalysed by glycine cleavage system P protein (glycine dehydrogenase): gcvP; dihydrolipoyl dehydrogenase: lpd; glycine cleavage system T protein (aminomethyltransferase): gcvT; glycine cleavage system H protein: gcvH (CLDAP_07530).

## Leucine biosynthesis, 2-oxoisovalerate => 2-oxoisocaproate (module M00432, complete in this genome)
1. 3-Methyl-2-oxobutanoic acid + Acetyl-CoA <=> alpha-Isopropylmalate. alpha-Isopropylmalate + CoA <=> Acetyl-CoA + 3-Methyl-2-oxobutanoic acid + H2O (R01213, EC 2.3.3.13). Catalysed by 2-isopropylmalate synthase: CLDAP_31310, leuA (CLDAP_34050).
2. alpha-Isopropylmalate => (2R,3S)-3-Isopropylmalate. alpha-Isopropylmalate <=> 2-Isopropylmaleate + H2O (R03968, EC 4.2.1.33). Catalysed by 3-isopropylmalate/(R)-2-methylmalate dehydratase large subunit: leuC (CLDAP_04800), leuC (CLDAP_26590); 3-isopropylmalate/(R)-2-methylmalate dehydratase small subunit: leuD (CLDAP_04810), leuD (CLDAP_26580). Then: (2R,3S)-3-Isopropylmalate <=> 2-Isopropylmaleate + H2O (R04001, EC 4.2.1.33). Catalysed by 3-isopropylmalate/(R)-2-methylmalate dehydratase large subunit: leuC; 3-isopropylmalate/(R)-2-methylmalate dehydratase small subunit: leuD.
3. (2R,3S)-3-Isopropylmalate <=> 4-Methyl-2-oxopentanoate. (2R,3S)-3-Isopropylmalate + NAD+ <=> (2S)-2-Isopropyl-3-oxosuccinate + NADH + H+ (R04426, EC 1.1.1.85). Catalysed by 3-isopropylmalate dehydrogenase: leuB (CLDAP_31280). Then: 4-Methyl-2-oxopentanoate + CO2 <=> (2S)-2-Isopropyl-3-oxosuccinate (R01652). Non-enzymatic.

## Pyruvate oxidation, pyruvate => acetyl-CoA (module M00307, complete in this genome)
1. Pyruvate + Thiamin diphosphate => 2-(alpha-Hydroxyethyl)thiamine diphosphate. Pyruvate + Thiamin diphosphate <=> 2-(alpha-Hydroxyethyl)thiamine diphosphate + CO2 (R00014, EC 2.2.1.6). Catalysed by acetolactate synthase I/II/III large subunit: ilvB; acetolactate synthase I/III small subunit: ilvN.
2. 2-(alpha-Hydroxyethyl)thiamine diphosphate + Enzyme N6-(lipoyl)lysine => [Dihydrolipoyllysine-residue acetyltransferase] S-acetyldihydrolipoyllysine + Thiamin diphosphate. Reaction R03270. No gene is listed for this step.
3. [Dihydrolipoyllysine-residue acetyltransferase] S-acetyldihydrolipoyllysine => Acetyl-CoA + Enzyme N6-(dihydrolipoyl)lysine. Acetyl-CoA + Enzyme N6-(dihydrolipoyl)lysine <=> CoA + [Dihydrolipoyllysine-residue acetyltransferase] S-acetyldihydrolipoyllysine (R02569, EC 2.3.1.12). Catalysed by pyruvate dehydrogenase E2 component (dihydrolipoyllysine-residue acetyltransferase): pdhC (CLDAP_19210), pdhC (CLDAP_29450), pdhC (CLDAP_34860).
  Alternative to steps 1-3: Pyruvate <=> Acetyl-CoA. Pyruvate + CoA + NAD+ <=> Acetyl-CoA + CO2 + NADH + H+ (R00209, EC 1.2.1.104). Catalysed by dihydrolipoyl dehydrogenase: lpd; pyruvate dehydrogenase E2 component (dihydrolipoyllysine-residue acetyltransferase): pdhC. Alternatively: 2 Reduced ferredoxin + Acetyl-CoA + CO2 + 2 H+ <=> 2 Oxidized ferredoxin + Pyruvate + CoA (R01196, EC 1.2.7.1, 1.2.7.11). Catalysed by 2-oxoglutarate/2-oxoacid ferredoxin oxidoreductase subunit alpha: CLDAP_24550, CLDAP_25810; 2-oxoglutarate/2-oxoacid ferredoxin oxidoreductase subunit beta: CLDAP_24560, CLDAP_25800; pyruvate-ferredoxin/flavodoxin oxidoreductase: CLDAP_36890. Alternatively: Pyruvate + CoA + Oxidized flavodoxin <=> Acetyl-CoA + CO2 + Reduced flavodoxin (R10866, EC 1.2.8.1). Catalysed by pyruvate-ferredoxin/flavodoxin oxidoreductase: CLDAP_36890.
4. Enzyme N6-(dihydrolipoyl)lysine <=> Enzyme N6-(lipoyl)lysine. Reaction R07618 (lpd), as in step 6 of module M00009.

## dTDP-L-Rha biosynthesis, Glc-1P => dTDP-L-Rha (module M00793, complete in this genome)
1. D-Glucose 1-phosphate <=> dTDP-glucose. dTTP + D-Glucose 1-phosphate <=> Diphosphate + dTDP-glucose (R02328, EC 2.7.7.24). Catalysed by glucose-1-phosphate thymidylyltransferase: rfbA (CLDAP_01250).
2. dTDP-glucose <=> dTDP-4-oxo-6-deoxy-D-glucose. dTDP-glucose <=> dTDP-4-oxo-6-deoxy-D-glucose + H2O (R06513, EC 4.2.1.46). Catalysed by dTDP-glucose 4,6-dehydratase: rmlB (CLDAP_01270), CLDAP_15490.
3. dTDP-4-oxo-6-deoxy-D-glucose <=> dTDP-4-dehydro-beta-L-rhamnose (R06514, EC 5.1.3.13). Catalysed by dTDP-4-dehydrorhamnose 3,5-epimerase: rfbC (CLDAP_37690).
4. dTDP-4-dehydro-beta-L-rhamnose <=> dTDP-L-rhamnose. dTDP-L-rhamnose + NADP+ <=> dTDP-4-dehydro-beta-L-rhamnose + NADPH + H+ (R02777, EC 1.1.1.133). Catalysed by dTDP-4-dehydrorhamnose reductase: rfbD (CLDAP_13100).

## Glycogen biosynthesis, glucose-1P => glycogen/starch (module M00854, complete in this genome)
1. D-Glucose 1-phosphate <=> UDP-glucose. Reaction R00289 (ugp, CLDAP_34490), as in step 3 of module M00549.
2. UDP-glucose <=> Amylose. Reaction R00292. No gene is listed for this step.
3. From the substrate of step 1: D-Glucose 1-phosphate <=> ADP-glucose. ATP + D-Glucose 1-phosphate <=> Diphosphate + ADP-glucose (R00948, EC 2.7.7.27). Catalysed by glucose-1-phosphate adenylyltransferase: glgC (CLDAP_15240), glgC (CLDAP_15250).
4. ADP-glucose <=> Amylose. ADP-glucose + Amylose <=> ADP + Amylose (R02421, EC 2.4.1.21). Catalysed by starch synthase: glgA (CLDAP_30580).
5. Amylose <=> Starch (R02110, EC 2.4.1.18). Catalysed by 1,4-alpha-glucan branching enzyme: glgB (CLDAP_02700), treZ (CLDAP_37070).

## C10-C20 isoprenoid biosynthesis, bacteria (module M00364, complete in this genome)
1. Dimethylallyl diphosphate + Isopentenyl diphosphate <=> Geranyl diphosphate. Dimethylallyl diphosphate + Isopentenyl diphosphate <=> Diphosphate + Geranyl diphosphate (R01658, EC 2.5.1.1). Catalysed by geranylgeranyl diphosphate synthase, type I: CLDAP_15940.
2. Geranyl diphosphate + Isopentenyl diphosphate <=> trans,trans-Farnesyl diphosphate. Geranyl diphosphate + Isopentenyl diphosphate <=> Diphosphate + trans,trans-Farnesyl diphosphate (R02003, EC 2.5.1.10). Catalysed by geranylgeranyl diphosphate synthase, type I: CLDAP_15940.
3. trans,trans-Farnesyl diphosphate + Isopentenyl diphosphate <=> Geranylgeranyl diphosphate. trans,trans-Farnesyl diphosphate + Isopentenyl diphosphate <=> Diphosphate + Geranylgeranyl diphosphate (R02061, EC 2.5.1.29). Catalysed by geranylgeranyl diphosphate synthase, type I: CLDAP_15940.

## Proline biosynthesis, glutamate => proline (module M00015, complete in this genome)
1. L-Glutamate <=> L-Glutamyl 5-phosphate. ATP + L-Glutamate <=> ADP + L-Glutamyl 5-phosphate (R00239, EC 2.7.2.11). Catalysed by glutamate 5-kinase: proB (CLDAP_09030).
2. L-Glutamyl 5-phosphate <=> L-Glutamate 5-semialdehyde. L-Glutamate 5-semialdehyde + Orthophosphate + NADP+ <=> L-Glutamyl 5-phosphate + NADPH + H+ (R03313, EC 1.2.1.41). Catalysed by glutamate-5-semialdehyde dehydrogenase: proA (CLDAP_04590).
3. L-Glutamate 5-semialdehyde <=> (S)-1-Pyrroline-5-carboxylate. L-Glutamate 5-semialdehyde <=> (S)-1-Pyrroline-5-carboxylate + H2O (R03314). Non-enzymatic.
4. (S)-1-Pyrroline-5-carboxylate <=> L-Proline. L-Proline + NADP+ <=> (S)-1-Pyrroline-5-carboxylate + NADPH + H+ (R01251, EC 1.5.1.2). Catalysed by pyrroline-5-carboxylate reductase: proC (CLDAP_36790).

## Acylglycerol degradation (module M00098, complete in this genome)
1. Triacylglycerol <=> 1,2-Diacyl-sn-glycerol. Triacylglycerol + H2O <=> 1,2-Diacyl-sn-glycerol + Fatty acid (R02250, EC 3.1.1.3). Catalysed by triacylglycerol lipase: CLDAP_05280.
2. 1,2-Diacyl-sn-glycerol <=> 1-Acylglycerol. 1,2-Diacyl-sn-glycerol + H2O <=> 1-Acylglycerol + Fatty acid (R02687, EC 3.1.1.3). Catalysed by triacylglycerol lipase: CLDAP_05280.
3. 1-Acylglycerol <=> Glycerol. 1-Acylglycerol + H2O <=> Glycerol + Fatty acid (R01351, EC 3.1.1.23). Catalysed by acylglycerol lipase: CLDAP_02860.

## Arginine biosynthesis, ornithine => arginine (module M00844, complete in this genome)
1. Carbamoyl phosphate + L-Ornithine <=> L-Citrulline. Carbamoyl phosphate + L-Ornithine <=> Orthophosphate + L-Citrulline (R01398, EC 2.1.3.3). Catalysed by ornithine carbamoyltransferase: argF (CLDAP_17110).
2. L-Citrulline + L-Aspartate <=> N-(L-Arginino)succinate. ATP + L-Citrulline + L-Aspartate <=> AMP + Diphosphate + N-(L-Arginino)succinate (R01954, EC 6.3.4.5). Catalysed by argininosuccinate synthase: argG (CLDAP_03200).
3. N-(L-Arginino)succinate <=> L-Arginine + Fumarate. N-(L-Arginino)succinate <=> Fumarate + L-Arginine (R01086, EC 4.3.2.1). Catalysed by argininosuccinate lyase: argH (CLDAP_11130).

## GDP-D-Rha biosynthesis, GDP-Man => GDP-D-Rha (module M01018, complete in this genome)
1. GDP-mannose <=> GDP-4-dehydro-6-deoxy-D-mannose. Reaction R00888 (gmd), as in step 4 of module M01006.
2. GDP-4-dehydro-6-deoxy-D-mannose <=> GDP-6-deoxy-D-mannose. GDP-6-deoxy-D-mannose + NAD+ <=> GDP-4-dehydro-6-deoxy-D-mannose + NADH + H+ (R03397, EC 1.1.1.281). Catalysed by GDP-4-dehydro-6-deoxy-D-mannose reductase: CLDAP_16990. Alternatively: GDP-6-deoxy-D-mannose + NADP+ <=> GDP-4-dehydro-6-deoxy-D-mannose + NADPH + H+ (R03399, EC 1.1.1.281). Catalysed by GDP-4-dehydro-6-deoxy-D-mannose reductase: CLDAP_16990.

## Cysteine biosynthesis, serine => cysteine (module M00021, complete in this genome)
1. L-Serine <=> O-Acetyl-L-serine. L-Serine + Acetyl-CoA <=> O-Acetyl-L-serine + CoA (R00586, EC 2.3.1.30). Catalysed by serine O-acetyltransferase: cysE (CLDAP_25950).
2. O-Acetyl-L-serine + Hydrogen sulfide <=> L-Cysteine. O-Acetyl-L-serine + Hydrogen sulfide <=> L-Cysteine + Acetate (R00897, EC 2.5.1.47). Catalysed by cysteine synthase: CLDAP_20110.

## UDP-Gal biosynthesis, Gal => UDP-Gal (module M00554, complete in this genome)
1. alpha-D-Galactose <=> alpha-D-Galactose 1-phosphate. ATP + alpha-D-Galactose <=> ADP + alpha-D-Galactose 1-phosphate (R01092, EC 2.7.1.6). Catalysed by galactokinase: galK (CLDAP_14480).
2. alpha-D-Galactose 1-phosphate <=> UDP-alpha-D-galactose. UDP-glucose + alpha-D-Galactose 1-phosphate <=> D-Glucose 1-phosphate + UDP-alpha-D-galactose (R00955, EC 2.7.7.12). Catalysed by UDPglucose--hexose-1-phosphate uridylyltransferase: galT (CLDAP_28980).

## CAM (Crassulacean acid metabolism), light (module M00169, complete in this genome)
1. (S)-Malate <=> Pyruvate + CO2. (S)-Malate + NADP+ <=> Pyruvate + CO2 + NADPH + H+ (R00216, EC 1.1.1.40). Catalysed by malate dehydrogenase (oxaloacetate-decarboxylating)(NADP+): maeB (CLDAP_14400).
2. Pyruvate <=> Phosphoenolpyruvate. ATP + Pyruvate + Orthophosphate <=> AMP + Phosphoenolpyruvate + Diphosphate (R00206, EC 2.7.9.1). Catalysed by pyruvate, orthophosphate dikinase: ppdK (CLDAP_28400).

## Proline degradation, proline => glutamate (module M00970, complete in this genome)
1. L-Proline <=> (S)-1-Pyrroline-5-carboxylate. L-Proline + Quinone <=> (S)-1-Pyrroline-5-carboxylate + Hydroquinone (R01253, EC 1.5.5.2). Catalysed by proline dehydrogenase: CLDAP_09300.
2. (S)-1-Pyrroline-5-carboxylate <=> L-Glutamate 5-semialdehyde. L-Glutamate 5-semialdehyde <=> (S)-1-Pyrroline-5-carboxylate + H2O (R03314). Non-enzymatic.
3. L-Glutamate 5-semialdehyde <=> L-Glutamate. L-Glutamate 5-semialdehyde + NADP+ + H2O <=> L-Glutamate + NADPH + H+ (R13148, EC 1.2.1.88). Catalysed by 1-pyrroline-5-carboxylate dehydrogenase: CLDAP_20900.

## Reductive citrate cycle (Arnon-Buchanan cycle) (module M00173, partly present)
1. Acetyl-CoA <=> Pyruvate. Reaction R01196 (CLDAP_24550, CLDAP_25810, CLDAP_24560, CLDAP_25800, CLDAP_36890), as in the alternative to steps 1-3 of module M00307. Alternatively: Reaction R10866 (CLDAP_36890), as in the alternative to steps 1-3 of module M00307.
2. Pyruvate <=> Phosphoenolpyruvate. ATP + Pyruvate + H2O <=> AMP + Phosphoenolpyruvate + Orthophosphate (R00199, EC 2.7.9.2). Catalysed by pyruvate, water dikinase: ppsA (CLDAP_12240). Alternatively: Reaction R00206 (ppdK), as in step 2 of module M00169.
3. Phosphoenolpyruvate <=> Oxaloacetate. Orthophosphate + Oxaloacetate <=> H2O + Phosphoenolpyruvate + CO2 (R00345, EC 4.1.1.31). Catalysed by phosphoenolpyruvate carboxylase: ppc (CLDAP_31290).
4. Oxaloacetate <=> (S)-Malate. Reaction R00342 (mdh), as in step 10 of module M00009.
5. (S)-Malate <=> Fumarate. Reaction R01082 (fumC), as in step 9 of module M00009.
6. Fumarate <=> Succinate. Reaction R02164 (sdhA, sdhB, sdhC), as in step 8 of module M00009.
7. Succinate <=> Succinyl-CoA. Reaction R00405 (sucD, sucC), as in step 7 of module M00009.
8. Succinyl-CoA <=> 2-Oxoglutarate. Reaction R01197 (CLDAP_24550, CLDAP_25810, CLDAP_24560, CLDAP_25800, vorC, CLDAP_25790), as in the alternative to steps 4-5 of module M00009.
9. 2-Oxoglutarate <=> Isocitrate. Reaction R00267 (icd), as in step 3 of module M00009.
10. Isocitrate <=> cis-Aconitate. Reaction R01900 (acoN), as in step 2 of module M00009.
11. cis-Aconitate <=> Citrate. Reaction R01325 (acoN), as in step 2 of module M00009.
12. Citrate <=> (3S)-Citryl-CoA. Reaction R01322. No gene is listed for this step.
13. (3S)-Citryl-CoA <=> Oxaloacetate + Acetyl-CoA. Reaction R00354. No gene is listed for this step.

## Heme biosynthesis, plants and bacteria, glutamate => heme (module M00121, partly present)
1. L-Glutamate <=> L-Glutamyl-tRNA(Glu). tRNA(Glu) + L-Glutamate + ATP <=> L-Glutamyl-tRNA(Glu) + Diphosphate + AMP (R05578, EC 6.1.1.17). Catalysed by glutamyl-tRNA synthetase: gltX (CLDAP_17380).
